Alanine, aspartate and glutamate metabolism in Francisella tularensis subsp. tularensis str. SCHU S4 substr. NR-28534
Subsystem of 1341656.4 (emmamglass/PATHGENN), a genome-scale metabolic model of Francisella tularensis subsp. tularensis str. SCHU S4 substr. NR-28534. It holds 18 reactions and 30 genes.
The model file names no subsystems; reactions are grouped by the subsystem or pathway that their identifiers have in BiGG, VMH, KEGG or MetaCyc, so a group may be only a fragment of its pathway.
The model names genes by KEGG entries, such as ftq:RO31_1662. These are probably homologs, not this organism's own genes.

1. 2-Oxosuccinamate amidohydrolase (rxn24177_c), EC 3.5.1.-, 3.5.1.3
   2-Oxosuccinamate + H2O <=> Oxaloacetate + NH3  (cytosol)
   Genes: ftq:RO31_1662 or hgn:E6W36_08880 or fcn:FN3523_1457

2. 2-oxoglutarate-glutamate aminotransferase (rxn30355_c), EC 2.6.1.1
   2-Oxoglutarate + L-Aspartate <=> L-Glutamate + Oxaloacetate  (cytosol)
   Genes: ftu:FTT_1165c or ftu:FTT_0884c

3. Glucosamine--Fructose-6-Phosphate Aminotransferase (Isomerizing) (rxn32371_c), EC 2.6.1.16
   L-Glutamine + D-fructose-6-phosphate <=> L-Glutamate + D-Glucosamine phosphate  (cytosol)
   Genes: ftu:FTT_0388 or ftu:FTT_0599

4. Glutamate-Ammonia Ligase (rxn19836_c), EC 6.3.1.2
   ATP + NH3 + L-Glutamate => ADP + Phosphate + L-Glutamine + H+  (cytosol)
   Genes: ftu:FTT_0196c

5. GLUN (rxn30680_c), EC 3.5.1.2, 3.5.1.38, 6.3.5.4
   H2O + L-Glutamine => NH3 + L-Glutamate  (cytosol)
   Genes: sje:AAV35_002525 or ftu:FTT_1664 or ftu:FTT_1663 or ftu:FTT_0195c or haxi:HAALTHF_04080n

6. GLUDC (rxn34786_c), EC 4.1.1.15
   L-Glutamate + H+ => CO2 + GABA  (cytosol)
   Genes: ftu:FTT_1722c

7. Glutamate Dehydrogenase 2 (rxn27887_c), EC 1.4.1.3, 1.4.1.4
   H2O + NADP + L-Glutamate <=> NADPH + NH3 + 2-Oxoglutarate + H+  (cytosol)
   Genes: ftu:FTT_0380c or cex:CSE_04160

8. 2-Oxoglutaramate amidohydrolase (rxn31885_c), EC 3.5.1.-, 3.5.1.111, 3.5.1.3
   2-Oxoglutaramate + H2O <=> NH3 + 2-Oxoglutarate  (cytosol)
   Genes: ftq:RO31_1662 or hgn:E6W36_08880 or fcn:FN3523_1457

9. GOGAT (rxn27889_c), EC 1.4.1.13
   NADP + 2 L-Glutamate <=> NADPH + 2-Oxoglutarate + L-Glutamine + H+  (cytosol)
   Genes: cex:CSE_04160

10. AS (rxn38046_c), EC 6.3.5.4
   H2O + ATP + L-Aspartate + L-Glutamine => PPi + AMP + L-Glutamate + 2 H+ + L-Asparagine  (cytosol)
   Genes: ftq:RO31_1711

11. (S)-1-Pyrroline-5-Carboxylate:Nadp+ Oxidoreductase (rxn33563_c), EC 1.5.1.12
   2 H2O + NADP + 1-Pyrroline-5-carboxylate <=> NADPH + L-Glutamate + H+  (cytosol)
   Genes: ftu:FTT_1150c

12. 1-Pyrroline-5-Carboxylate Dehydrogenase (rxn32901_c), EC 1.5.1.12
   2 H2O + NAD + 1-Pyrroline-5-carboxylate <=> NADH + L-Glutamate + H+  (cytosol)
   Genes: ftu:FTT_1150c

13. ASNN (rxn30618_c), EC 3.5.1.1, 3.5.1.38
   L-Asparagine + H2O => L-Aspartate + NH3  (cytosol)
   Genes: ftq:RO31_0562 or ftu:FTT_0464 or fth:FTH_1511 or fpj:LA02_1862 or ftu:FTT_0591 or ftu:FTT_0803

14. L-Aspartate 4-Carboxy-Lyase (L-Alanine-Forming) (rxn00279_c), EC 4.1.1.12
   L-Aspartate + H+ => CO2 + L-Alanine  (cytosol)
   Genes: ftq:RO31_0955 or ftm:FTM_0420

15. L-ASPARTATE-OXIDASE-RXN (rxn32053_c), EC 1.4.3.16, 1.4.3.2
   H2O + O2 + L-Aspartate => NH3 + H2O2 + Oxaloacetate  (cytosol)
   Genes: ftu:FTT_1467c

16. 2-(Nomega-L-arginino)succinate arginine-lyase (fumarate-forming) (rxn27716_c), EC 4.3.2.1
   L-Argininosuccinate <=> Fumarate + L-Arginine  (cytosol)
   Genes: kan:IMCC3317_07850

17. Succinate-Semialdehyde Dehydrogenase (Nad(P)+) (rxn32195_c), EC 1.2.1.16, 1.2.1.79
   4-Oxobutanoate + H2O + NADP <=> Succinate + NADPH + 2 H+  (cytosol)
   Genes: ftd:AS84_587 or ftq:RO31_2086

18. Succinate-semialdehyde dehydrogenase (rxn31894_c), EC 1.2.1.16, 1.2.1.24
   H2O + NAD + 4-Oxobutanoate <=> NADH + Succinate + 2 H+  (cytosol)
   Genes: ftd:AS84_587 or ftq:RO31_2086